AGORA2 Streptococcus mutans SA38: Tryptophan metabolism
Organism: Streptococcus mutans SA38
14 reactions and 14 genes.

reaction | equation | compartment | EC | gene rule | PMID
5HLTDL: 5-Hydroxy-L-Tryptophan Decarboxy-Lyase | 5-hydroxy-L-tryptophan + H+ → CO2 + Serotonin | cytosol | 4.1.1.28 | SMU103_RS04050 or ppc [WP_002266077.1] | -
5HXKYNDCL: 5-Hydroxykynurenamine Decarboxy-Lyase | 5-hydroxykynurenine + H+ → 5-Hydroxykynurenamine + CO2 | cytosol | 4.1.1.28 | SMU103_RS04050 or ppc [WP_002266077.1] | -
ACACT1r: Acetyl Coenzyme A C-Acetyltransferase | 2 Acetyl-CoA ⇌ Acetoacetyl-CoA + CoA | cytosol | 2.3.1.9 | - | -
ANS: anthranilate synthase | chorismate + L-glutamine → anthranilate + L-glutamate + H+ + Pyruvate | cytosol | 4.1.3.27 | 857104.3.1461_1.peg | -
ANPRT: anthranilate phosphoribosyltransferase | anthranilate + 5-Phospho-alpha-D-ribose 1-diphosphate → Diphosphate + N-(5-Phospho-D-ribosyl)anthranilate | cytosol | 2.4.2.18 | 857104.3.1459_5.peg | -
PRAI: phosphoribosylanthranilate isomerase | N-(5-Phospho-D-ribosyl)anthranilate ⇌ 1-(2-Carboxyphenylamino)-1-deoxy-D-ribulose 5-phosphate | cytosol | 5.3.1.24 | 857104.3.1457_6.peg | -
IGPS: indole-3-glycerol-phosphate synthase | 1-(2-Carboxyphenylamino)-1-deoxy-D-ribulose 5-phosphate + H+ → C-(3-Indolyl)-glycerol 3-phosphate + CO2 + H2O | cytosol | 4.1.1.48 | 857104.3.1458_9.peg | -
TRPS1: tryptophan synthase (indoleglycerol phosphate) | C-(3-Indolyl)-glycerol 3-phosphate + L-serine → Glyceraldehyde 3-phosphate + H2O + L-tryptophan | cytosol | 4.2.1.20 | 857104.3.1455_10.peg or 857104.3.1456_11.peg | -
TRPS3r: (1S,2R)-1-C-(indol-3-yl)glycerol 3-phosphate | C-(3-Indolyl)-glycerol 3-phosphate ⇌ Glyceraldehyde 3-phosphate + Indole | cytosol | 4.2.1.20 | SMU103_RS02160 and SMU103_RS02165 | -
TRPS2: tryptophan synthase (indole) | Indole + L-serine → H2O + L-tryptophan | cytosol | 4.2.1.122, 4.2.1.20 | SMU103_RS02165 and SMU103_RS02160 | -
LTDCL: L-Tryptophan Decarboxy-Lyase | H+ + L-tryptophan → CO2 + Tryptamine | cytosol | 4.1.1.28 | ppc [WP_002266077.1] or SMU103_RS04050 | -
ANS2: anthranilate synthase 2 | chorismate + Ammonium → anthranilate + H2O + H+ + Pyruvate | cytosol | 4.1.3.27 | SMU103_RS02140 and SMU103_RS02135 | -
FEDHPNTOR: 5-(2-Formylethyl)-4,6-dihydroxypicolinate: NADP+ Oxidoreductase | 5-(beta-Formylethyl)-4,6-dihydroxypicolinate + H2O + NADP+ ⇌ 5-(beta-Carboxyethyl)-4,6-dihydroxypicolinate + 2 H+ + NADPH | cytosol | - | WP_002265864.1 or SMU103_RS05655 | -
FEDHPOR: 5-(2-Formylethyl)-4,6-dihydroxypicolinate: NAD+ Oxidoreductase | 5-(beta-Formylethyl)-4,6-dihydroxypicolinate + H2O + NAD+ ⇌ 5-(beta-Carboxyethyl)-4,6-dihydroxypicolinate + 2 H+ + NADH | cytosol | - | WP_002265864.1 or SMU103_RS05655 | -